One subsystem of Bifidobacterium_asteroides_PRL2011GF (mSoraya/microbial_interactions), a genome-scale metabolic model of Bifidobacterium asteroides PRL2011: 52 reactions and 35 genes.
The model file names no subsystems; reactions are grouped by the subsystem or pathway that their identifiers have in BiGG, VMH, KEGG or MetaCyc, so a group may be only a fragment of its pathway.

- AMP + ATP ⇌ 2 ADP in the cytosol. Adenylate kinase (EC 2.7.4.3), encoded by WP_015022338.1.
- AMP + GTP ⇌ ADP + GDP in the cytosol. Adentylate kinase (GTP) (EC 2.7.4.4), encoded by WP_015022338.1.
- Adenosine + ATP → ADP + AMP + H+ in the cytosol. Adenosine kinase (EC 2.7.1.74), encoded by WP_015022338.1.
- ADPribose + H2O → AMP + 2 H+ + Alpha-D-Ribose 5-phosphate in the cytosol. ADPribose diphosphatase (EC 3.6.1.13), encoded by WP_015021598.1 or WP_015021950.1 or WP_015021954.1 or WP_081580932.1.
- Adenine + 5-Phospho-alpha-D-ribose 1-diphosphate → AMP + Diphosphate in the cytosol. Adenine phosphoribosyltransferase (EC 2.4.2.8), encoded by WP_015021813.1.
- ATP + H+ + H2O → ITP + Ammonium in the cytosol. ATP amine hydrolysis (spontaneous) (EC 3.5.4.18), spontaneous (no gene).
- AMP + ITP ⇌ ADP + IDP in the cytosol. Adentylate kinase (ITP), encoded by WP_015022338.1.
- H2O + ITP → H+ + IDP + Phosphate in the cytosol. Nucleoside-triphosphatase (ITP) (EC 3.6.1.5), no gene assigned.
- H2O + ITP → H+ + IMP + Diphosphate in the cytosol. Nucleoside triphosphate pyrophosphorylase (itp) (EC 3.6.1.8), encoded by WP_015021387.1.
- Cytosine + H+ + H2O → Ammonium + Uracil in the cytosol. Cytosine deaminase (EC 3.5.4.1), encoded by WP_015021164.1.
- Phosphate + Uridine ⇌ Alpha-D-Ribose 1-phosphate + Uracil in the cytosol. Pyrimidine-nucleoside phosphorylase (uracil) (EC 2.4.2.3), no gene assigned.
- Guanosine + Phosphate ⇌ Guanine + Alpha-D-Ribose 1-phosphate in the cytosol. Purine-nucleoside phosphorylase (Guanosine) (EC 2.4.2.15), no gene assigned.
- Guanine + 5-Phospho-alpha-D-ribose 1-diphosphate → GMP + Diphosphate in the cytosol. Guanine phosphoribosyltransferase (EC 2.4.2.8), encoded by WP_015021813.1 or WP_044090925.1.
- ATP + GMP ⇌ ADP + GDP in the cytosol. Guanylate kinase (GMP:ATP) (EC 2.7.4.8), encoded by WP_044091085.1.
- 5-Phospho-alpha-D-ribose 1-diphosphate + Uracil → Diphosphate + UMP in the cytosol. Uracil phosphoribosyltransferase (EC 2.4.2.9), encoded by WP_015022561.1.
- ATP + UMP ⇌ ADP + UDP in the cytosol. UMP kinase (EC 2.7.4.4), encoded by WP_015021750.1 or WP_015021804.1.
- ATP + CMP ⇌ ADP + CDP in the cytosol. Cytidylate kinase (CMP) (EC 2.7.4.25), encoded by WP_015021804.1.
- CDP + Reduced thioredoxin → DCDP + H2O + Oxidized thioredoxin in the cytosol. Ribonucleoside-diphosphate reductase (CDP) (EC 1.17.4.1), encoded by WP_015021417.1 or (WP_015022387.1 and WP_015022388.1) or (WP_015022388.1 and WP_015022390.1).
- ATP + DCMP ⇌ ADP + DCDP in the cytosol. Cytidylate kinase (dCMP) (EC 2.7.4.25), encoded by WP_015021804.1.
- ATP + DAMP ⇌ ADP + DADP in the cytosol. Deoxyadenylate kinase (EC 2.7.4.3), encoded by WP_015022338.1.
- 2 GTP → 2 Diphosphate + Cyclic diguanosine monophosphate in the cytosol. Diguanylate cyclase, encoded by WP_015022104.1 or WP_015022157.1 or WP_015022687.1 or WP_081581032.1.
- GTP + 2 H2O → GMP + 2 H+ + 2 Phosphate in the cytosol. GTP diphosphohydrolase (EC 3.6.1.5), encoded by WP_015021674.1.
- GTP + H+ + H2O → Ammonium + XTP in the cytosol. GTP amine hydrolysis (spontaneous), spontaneous (no gene).
- H2O + XTP → H+ + Diphosphate + Xanthosine 5'-phosphate in the cytosol. Nucleoside triphosphate pyrophosphorylase (xtp) (EC 3.6.1.66), encoded by WP_015021387.1.
- H2O + Inosine → Hypoxanthine + D-Ribose in the cytosol. Inosine hydrolase (EC 3.2.2.8), encoded by WP_015022603.1 or WP_015022648.1.
- Hypoxanthine + 5-Phospho-alpha-D-ribose 1-diphosphate → IMP + Diphosphate in the cytosol. Hypoxanthine phosphoribosyltransferase (Hypoxanthine) (EC 2.4.2.8), encoded by WP_044090925.1.
- H2O + 5-Phosphoguanylyl(3->5)guanosine → 2 GMP + H+ in the cytosol. Linear diguanylate phosphodiesterase, no gene assigned.
- ATP + H+ + Nicotinate D-ribonucleotide ⇌ Deamino-NAD+ + Diphosphate in the cytosol. Nicotinate-nucleotide adenylyltransferase (EC 2.7.7.18), encoded by WP_015021715.1.
- GTP + H2O → GMP + H+ + Diphosphate in the cytosol. Nucleoside triphosphate pyrophosphorylase (gtp) (EC 3.6.1.8), encoded by WP_015022683.1.
- CTP + H2O → CMP + H+ + Diphosphate in the cytosol. Nucleoside triphosphate pyrophosphorylase (ctp) (EC 3.6.1.8), encoded by WP_015022683.1 or WP_052108319.1.
- GTP + H2O → Guanosine + Inorganic triphosphate in the cytosol. Nucleoside triphosphate tripolyhydrolase, encoded by WP_015022198.1.
- ADP + Reduced thioredoxin → DADP + H2O + Oxidized thioredoxin in the cytosol. Ribonucleoside-diphosphate reductase (ADP) (EC 1.17.4.1), encoded by WP_015021417.1.
- GDP + Reduced thioredoxin → DGDP + H2O + Oxidized thioredoxin in the cytosol. Ribonucleoside-diphosphate reductase (GDP) (EC 1.17.4.1), encoded by WP_015021417.1 or (WP_015022387.1 and WP_015022388.1).
- ATP + DGMP ⇌ ADP + DGDP in the cytosol. Deoxyguanylate kinase (dGMP:ATP) (EC 2.7.4.8), encoded by WP_044091085.1.
- ATP + DGDP ⇌ ADP + DGTP in the cytosol. Nucleoside-diphosphate kinase (ATP:dGDP) (EC 2.7.4.6), no gene assigned.
- DGTP + H2O → DGMP + H+ + Diphosphate in the cytosol. Nucleoside triphosphate pyrophosphorylase (dgtp) (EC 3.6.1.19), encoded by WP_015022683.1.
- DGTP + H2O → Deoxyguanosine + Inorganic triphosphate in the cytosol. Nucleoside triphosphate tripolyhydrolase (EC 3.1.5.1), encoded by WP_015022198.1.
- Reduced thioredoxin + UDP → DUDP + H2O + Oxidized thioredoxin in the cytosol. Ribonucleoside-diphosphate reductase (UDP) (EC 1.17.4.1), encoded by WP_015021417.1.
- ATP + DUMP ⇌ ADP + DUDP in the cytosol. Uridylate kinase (dUMP) (EC 2.7.4.9), encoded by WP_015022535.1.
- ATP + Reduced thioredoxin → DATP + H2O + Oxidized thioredoxin in the cytosol. Ribonucleoside triphosphate reductase  ATP (EC 1.17.4.2), encoded by WP_015021417.1 or WP_033511319.1.
- GTP + Reduced thioredoxin → DGTP + H2O + Oxidized thioredoxin in the cytosol. Ribonucleoside triphosphate reductase  GTP (EC 1.17.4.2), encoded by WP_015021417.1 or WP_033511319.1.
- CTP + Reduced thioredoxin → DCTP + H2O + Oxidized thioredoxin in the cytosol. Ribonucleoside triphosphate reductase  CTP (EC 1.17.4.2), encoded by WP_015021417.1 or WP_033511319.1.
- DCTP + H+ + H2O → DUTP + Ammonium in the cytosol. DCTP deaminase (EC 3.5.4.13), encoded by WP_015022650.1.
- DUTP + H2O → DUMP + H+ + Diphosphate in the cytosol. DUTP diphosphatase (EC 3.6.1.23), encoded by WP_015021598.1 or WP_015021673.1.
- DUMP + 5,10-Methylenetetrahydrofolate → 7,8-Dihydrofolate + DTMP in the cytosol. Thymidylate synthase (EC 2.1.1.45), encoded by WP_015021430.1 or WP_015022276.1.
- ATP + DTMP ⇌ ADP + DTDP in the cytosol. DTMP kinase (EC 2.7.4.9), encoded by WP_015022535.1.
- ATP + DTDP ⇌ ADP + DTTP in the cytosol. Nucleoside-diphosphate kinase (ATP:dTDP) (EC 2.7.4.6), no gene assigned.
- DTTP + H2O → DTMP + H+ + Diphosphate in the cytosol. Nucleoside triphosphate pyrophosphorylase (dttp) (EC 3.6.1.19), encoded by WP_015021598.1.
- DCTP + H2O → DCMP + H+ + Diphosphate in the cytosol. Nucleoside triphosphate pyrophosphorylase (dctp) (EC 3.6.1.65), encoded by WP_015021598.1 or WP_015022683.1 or WP_052108319.1.
- Reduced thioredoxin + UTP → DUTP + H2O + Oxidized thioredoxin in the cytosol. Ribonucleoside triphosphate reductase  UTP (EC 1.17.4.2), encoded by WP_015021417.1 or WP_033511319.1.
- H2O + Xanthosine → D-Ribose + Xanthine in the cytosol. Xanthosine hydrolase (EC 3.2.2.1), encoded by WP_015022603.1.
- 5-Phospho-alpha-D-ribose 1-diphosphate + Xanthine → Diphosphate + Xanthosine 5'-phosphate in the cytosol. Xanthine phosphoribosyltransferase (EC 2.4.2.8), encoded by WP_015021927.1.

Genes: WP_015022338.1, WP_015021598.1, WP_015021950.1, WP_015021954.1, WP_081580932.1, WP_015021813.1, WP_015021164.1, WP_015021804.1, WP_015022650.1, WP_044091085.1, WP_015022104.1, WP_015022157.1, WP_015022687.1, WP_081581032.1, WP_015022535.1, WP_015021673.1, WP_015021674.1, WP_044090925.1, WP_015022603.1, WP_015022648.1, WP_015021715.1, WP_015022683.1, WP_015021387.1, WP_052108319.1, WP_015022198.1, WP_015021417.1, WP_015022387.1, WP_015022388.1, WP_015022390.1, WP_033511319.1, WP_015021430.1, WP_015022276.1, WP_015021750.1, WP_015022561.1, WP_015021927.1

Subsystem: Nucleotide Salvage Pathway